Leukotriene metabolism in Homo sapiens
Subsystem of simpleRev_recon3 (sysbiolux/ISB705MetabolicNetworkModeling), a genome-scale metabolic model of Homo sapiens. It holds 8 reactions and 25 genes.

1. Leukotriene-C4 Synthase (HMR_1081), EC 4.4.1.20
   Leukotriene A4 + Reduced Glutathione => Leukotriene C4  (cytosol)
   Genes: LTC4S
   Evidence: PMID 8052639, 7937884

2. Gamma-Glutamyltransferase (HMR_1084), EC 2.3.2.2
   H+ + Leukotriene C4 => Leukotriene D4 + 5-L-Gamma-Glutamyl Amino Acid  (extracellular space)
   Genes: GGT5 or GGT1 or GGT7 or GGT6 or GGT3P
   Evidence: PMID 6122208

3. Membrane Dipeptidase (HMR_1085), EC 3.4.13.19
   H2O + Leukotriene D4 => Glycine + Leukotriene E4  (extracellular space)
   Genes: DPEP1 or DPEP3 or DPEP2
   Evidence: PMID 3563417, 6293969

4. Carbonyl Reductase (NADPH) (HMR_1102), EC 1.1.1.184
   NADP+ + Leukotriene B4 => H+ + NADPH + 12-Oxo-Leukotriene B4  (mitochondrion)
   Genes: DHRS4 or CBR1 or CBR3
   Evidence: PMID 7929234, 1326548

5. Leukotriene-B4 20-Monooxygenase (HMR_1126), EC 1.14.13.30
   Oxygen + H+ + NADPH + Leukotriene B4 => H2O + NADP+ + W-Hydroxyl Leukotriene B4  (cytosol)
   Genes: CYP4F11 or CYP4F22 or CYP4F2 or CYP4F8 or CYP4F3

6. Alcohol Dehydrogenase (HMR_1129), EC 1.1.1.1
   NAD+ + W-Hydroxyl Leukotriene B4 <=> H+ + NADH + 20-Oxo-Leukotriene B4  (cytosol)
   Genes: ADHFE1 or ADH6 or ADH1A or ADH7 or ADH1B or ADH5 or ADH4 or ADH1C
   Evidence: PMID 9862787, 11368003, 9799565

7. Leukotriene-B4 20-Monooxygenase (HMR_1127), EC 1.14.13.30
   Oxygen + H+ + NADPH + Leukotriene B4 => H2O + NADP+ + W-Hydroxyl Leukotriene B4  (mitochondrion)
   Genes: CYP4F11 or CYP4F22 or CYP4F2 or CYP4F8 or CYP4F3

8. Carbonyl Reductase (NADPH) (HMR_1280), EC 1.1.1.184
   NADP+ + 10,11-Dihydro-12-Epi-Leukotriene B4 <=> H+ + NADPH + 10,11-Dihydro-12-Oxo-Ltb4  (cytosol)
   Genes: DHRS4 or CBR1 or CBR3